Path2Models BMID000000141472: Lysine degradation
Organism: Listeria monocytogenes serotype 4a (strain HCC23)
3 reactions and 2 genes.
The model assigns no subsystems; reactions are grouped by the KEGG pathway of their KEGG reaction, so a group may be only a fragment of its pathway. Arrows are two-way because the pipeline did not curate directions.

reaction | equation | compartment | EC | gene rule | PMID
MNXR341_i: Acetyl-CoA:acetyl-CoA C-acetyltransferase | CoA + acetoacetyl-CoA(4-) ⇌ 2 acetyl-CoA(4-) | intracellular | 2.3.1.16, 2.3.1.9 | LMHCC_1154 | -
MNXR15177_i: D-Lysine:2-oxocarboxylate aminotransferase | a 2-oxocarboxylate + D-lysinium(1+) ⇌ a D-amino acid + 6-amino-2-oxohexanoic acid zwitterion | intracellular | 2.6.1.21 | LMHCC_0944 | -
MNXR1863_i: (S)-3-Hydroxybutanoyl-CoA hydro-lyase | H2O + crotonoyl-CoA(4-) ⇌ (S)-3-hydroxybutanoyl-CoA(4-) | intracellular | 4.2.1.-, 4.2.1.116, 4.2.1.17, 4.2.1.55 | - | -